One carbon pool by folate in Saccharomyces cerevisiae S288C
Subsystem of Model Exported from COBRA Toolbox (hongzhonglu/yeast_GEM_multi_omics_analysis), a genome-scale metabolic model of Saccharomyces cerevisiae S288C. It holds 5 reactions and 7 genes.

1. 5,10-methylenetetrahydrofolate reductase (NADPH) (r_0080)
   5,10-methylenetetrahydrofolate + H+ + NADPH → 5-methyltetrahydrofolate + NADP(+)  (cytoplasm)
   Genes: MET13 or MET12
   Note: model.S(601,63) curated (PR #222)

2. methylenetetrahydrofolate dehydrogenase (NADP) (r_0732)
   5,10-methylenetetrahydrofolate + NADP(+) ⇌ 5,10-methenyl-THF + NADPH  (cytoplasm)
   Genes: ADE3

3. methenyltetrahydrofolate cyclohydrolase (r_0725)
   5,10-methenyl-THF + H2O ⇌ 10-formyl-THF + H+  (cytoplasm)
   Genes: ADE3

4. formate-tetrahydrofolate ligase (r_0446)
   ATP + formate + THF ⇌ 10-formyl-THF + ADP + phosphate  (cytoplasm)
   Genes: ADE3

5. tetrahydrofolate aminomethyltransferase (r_1030)
   5,10-methenyl-THF + H2O → 5-formyltetrahydrofolic acid + H+  (cytoplasm)
   Genes: GCV3 and GCV1 and LPD1 and GCV2

Genes: MET13, MET12, ADE3, GCV3, GCV1, LPD1, GCV2